AGORA2 Enterococcus faecium A17 Sv1: Drug metabolism
Organism: Enterococcus faecium A17 Sv1
4 reactions and 2 genes.

1. Chloramphenicol Microbiota nitroreduction
   Chloramphenicol + proton + Nicotinamide adenine dinucleotide phosphate - reduced ⇌ Water + Nicotinamide adenine dinucleotide phosphate + Nitrosochloramphenicol  (cytosol)
   Genes: 1157442.3.513.peg

2. Clonazepam Microbiota nitroreduction
   Clonazepam + 3 proton + 3 Nicotinamide adenine dinucleotide phosphate - reduced ⇌ 7-Aminoclonazepam + 2 Water + 3 Nicotinamide adenine dinucleotide phosphate  (cytosol)
   Genes: 1157442.3.513.peg

3. Cytidine Deaminase (Gemcitabine)
   Gemcitabine + Water + proton → 2,2-Difluorodeoxyuridine + Ammonium  (cytosol)
   Genes: 1157442.3.49.peg

4. Nitrazepam Microbiota nitroreduction
   3 proton + 3 Nicotinamide adenine dinucleotide phosphate - reduced + Nitrazepam, Benzalin, Neozepam ⇌ 7-Amino Nitrozepam + 2 Water + 3 Nicotinamide adenine dinucleotide phosphate  (cytosol)
   Genes: 1157442.3.513.peg